One subsystem of AGORA2 Enterococcus faecium TX0133A, a genome-scale metabolic model of Enterococcus faecium TX0133A, version 2.01: 4 reactions and 10 genes.

1. Malonate decarboxylase, EC 4.1.1.89
   Malonate + H+ → Acetate + CO2  (cytosol)
   Genes: unknown genes and HMPREF9523_RS06825 and HMPREF9523_RS06820 and unknown gene and HMPREF9523_RS06815 and HMPREF9523_RS06830
   MetaNetX MNXR8903

2. Trimetaphosphate hydrolase
   H2O + Trimetaphosphate ⇌ H+ + triphosphate(5-)  (cytosol)
   Genes: E6A31_RS12765 [WP_002287450.1]

3. triphosphoribosyl-dephospho-CoA synthase
   ATP + Dephospho-CoA + H+ ⇌ Adenine + 2-(5-triphosphoribosyl)-3-dephospho-CoA  (cytosol)
   Genes: upp [WP_002294095.1] or HMPREF9523_RS08130 or WP_002289038.1 or HMPREF9523_RS06870

4. Peptide-methionine thioredoxin-disulfide S-oxidoreductase
   H2O + Peptide-L-methionine + Oxidized thioredoxin ⇌ Peptide-L-methionine (R)-S-oxide + Reduced thioredoxin  (cytosol)
   Genes: HMPREF9523_RS07110
   MetaNetX MNXR85179

Genes: HMPREF9523_RS06825, HMPREF9523_RS06820, HMPREF9523_RS06815, HMPREF9523_RS06830, E6A31_RS12765, upp, HMPREF9523_RS08130, WP_002289038.1, HMPREF9523_RS06870, HMPREF9523_RS07110

Subsystem: Others